Cysteine Metabolism in an organism or community that the file does not name
Subsystem of P2_E7 (Mvgnu/glyclact), a genome-scale metabolic model of an organism or community that the file does not name. It holds 18 reactions and 26 genes.
The model file names no subsystems; reactions are grouped by the subsystem or pathway that their identifiers have in BiGG, VMH, KEGG or MetaCyc, so a group may be only a fragment of its pathway.

1. 3-sulfino-alanine transaminase (irreversible), EC 2.6.1.1
   3-Sulfino-L-alanine + 2-Oxoglutarate + H+ <-> 3-Sulfinopyruvate + L-Glutamate  (cytosol)

2. Alanyl aminopeptidase (cys-gly), EC 3.4.11.1, 3.4.11.2, 3.4.11.23, 3.4.13.-, 3.4.13.18
   Cys Gly + H2O -> L-Cysteine + Glycine  (cytosol)
   Genes: HLNFMLOO_00404 or HLNFMLOO_01030 or HLNFMLOO_01654 or HLNFMLOO_02153 or HLNFMLOO_03880 or (HLNFMLOO_01223 and HLNFMLOO_03438)

3. Cysteine Desulfhydrase, EC 4.4.1.1, 4.4.1.28, 4.4.1.8
   L-Cysteine + H2O -> Hydrogen sulfide + Ammonium + Pyruvate  (cytosol)
   Genes: HLNFMLOO_00188 or HLNFMLOO_02507 or HLNFMLOO_03302

4. Cysteine synthase, EC 2.5.1.47, 2.5.1.65
   O-Acetyl-L-serine + Hydrogen sulfide -> Acetate + L-Cysteine + H+  (cytosol)
   Genes: HLNFMLOO_03011 or HLNFMLOO_03864

5. Cysteine transaminase, EC 2.6.1.1, 2.6.1.3
   2-Oxoglutarate + L-Cysteine -> L-Glutamate + Mercaptopyruvate  (cytosol)
   Genes: HLNFMLOO_01179

6. 3-mercaptopyruvate sulfurtransferase, EC 2.8.1.2
   Hydrogen cyanide + Mercaptopyruvate -> H+ + Pyruvate + Thiocyanate  (cytosol)

7. Cysteine synthase, EC 2.5.1.47, 2.5.1.65
   O-Acetyl-L-serine + Hydrogen sulfide -> Acetate + L-Cysteine + H+  (cytosol)
   Genes: HLNFMLOO_03864

8. ASPA2
   3-Sulfino-L-alanine + 2-Oxoglutarate + H+ -> 3-Sulfinopyruvate + L-Glutamate  (cytosol)
   Genes: HLNFMLOO_01179

9. D-cysteine desulfhydrase, EC 4.4.1.15
   D-Cysteine + H2O -> Hydrogen sulfide + Ammonium + Pyruvate  (cytosol)
   Genes: HLNFMLOO_00188 or HLNFMLOO_02547

10. Sulfate adenyltransferase, EC 2.7.7.4
   ATP + GTP + H2O + Sulfate -> Adenosine 5'-phosphosulfate + GDP + Phosphate + Diphosphate  (cytosol)
   Genes: HLNFMLOO_03866

11. Adenylyl-sulfate kinase, EC 2.7.1.25
   Adenosine 5'-phosphosulfate + ATP -> ADP + H+ + 3'-Phosphoadenylyl sulfate  (cytosol)
   Genes: HLNFMLOO_03866

12. Phosphoadenylyl-sulfate reductase (thioredoxin), EC 1.8.4.8
   3'-Phosphoadenylyl sulfate + Reduced thioredoxin -> 2 H+ + Adenosine 3',5'-bisphosphate + Sulfite + Oxidized thioredoxin  (cytosol)
   Genes: HLNFMLOO_00549 or HLNFMLOO_01887 or HLNFMLOO_02588 or HLNFMLOO_02736 or HLNFMLOO_03890 or HLNFMLOO_04369

13. 3',5'-bisphosphate nucleotidase, EC 3.1.3.7, 3.1.3.97
   H2O + Adenosine 3',5'-bisphosphate -> AMP + Phosphate  (cytosol)
   Genes: HLNFMLOO_01557

14. Sulfite reductase (NADPH2), EC 1.8.1.2
   5 H+ + 3 NADPH + Sulfite -> 3 H2O + Hydrogen sulfide + 3 NADP+  (cytosol)
   Genes: HLNFMLOO_03049 or HLNFMLOO_03861

15. Serine O-acetyltransferase, EC 2.3.1.30
   Acetyl-CoA + L-Serine <-> O-Acetyl-L-serine + CoA  (cytosol)
   Genes: HLNFMLOO_02714 or HLNFMLOO_03865

16. Cysteine synthase  Thiosulfate, EC 2.5.1.47, 2.5.1.49, 4.2.99.8
   O-Acetyl-L-serine + Reduced thioredoxin + Thiosulfate -> Acetate + L-Cysteine + H+ + Sulfite + Oxidized thioredoxin  (cytosol)
   Genes: HLNFMLOO_03864

17. O-acetyl-L-serine sulfhydrylase, EC 2.5.1.47
   O-Acetyl-L-serine + Thiosulfate -> Acetate + S-Sulfo-L-cysteine  (cytosol)
   Genes: HLNFMLOO_03864

18. S-sulfo-L-cysteine sulfite lyase
   2 Reduced glutathione + S-Sulfo-L-cysteine -> L-Cysteine + Oxidized glutathione + H+ + Sulfite  (cytosol)

Genes: HLNFMLOO_03866, HLNFMLOO_03864, HLNFMLOO_00404, HLNFMLOO_01030, HLNFMLOO_01654, HLNFMLOO_02153, HLNFMLOO_03880, HLNFMLOO_01223, HLNFMLOO_03438, HLNFMLOO_01179, HLNFMLOO_01557, HLNFMLOO_00188, HLNFMLOO_02547, HLNFMLOO_02507, HLNFMLOO_03302, HLNFMLOO_03011, HLNFMLOO_00549, HLNFMLOO_01887, HLNFMLOO_02588, HLNFMLOO_02736, HLNFMLOO_03890, HLNFMLOO_04369, HLNFMLOO_02714, HLNFMLOO_03865, HLNFMLOO_03049, HLNFMLOO_03861